A KEGG organism pathway
Organism: Moraxella sp. DOX410 (Prokaryotes > Bacteria > other Gammaproteobacteria > Moraxella)
Projected from a reference pathway through KEGG orthologs, so not all of it need apply to this organism.
Only part of this genome's gene assignments is listed here.

Genes
  gspD (RNZ41_08595): general secretion pathway protein D [K02453]
  gspF (RNZ41_03080): general secretion pathway protein F [K02455]
  gspG (RNZ41_03085): general secretion pathway protein G [K02456]
  gspI (RNZ41_04395): general secretion pathway protein I [K02458]
  gspJ (RNZ41_04400): general secretion pathway protein J [K02459]
  gspK (RNZ41_04405): general secretion pathway protein K [K02460]
  gspL (RNZ41_06305): general secretion pathway protein L [K02461]
  secA (RNZ41_02530): preprotein translocase subunit SecA [K03070; EC 7.4.2.8]
  secB (RNZ41_03915): preprotein translocase subunit SecB [K03071]
  secE (RNZ41_08130): preprotein translocase subunit SecE [K03073]
  secF (RNZ41_05620): preprotein translocase subunit SecF [K03074]
  secG (RNZ41_01110): preprotein translocase subunit SecG [K03075]
  secY (RNZ41_02375): preprotein translocase subunit SecY [K03076]
  ffh (RNZ41_01570): signal recognition particle subunit SRP54 [K03106; EC 3.6.5.4]
  ftsY (RNZ41_06595): fused signal recognition particle receptor [K03110]
  tatA (RNZ41_09590): sec-independent protein translocase protein TatA [K03116]
  tatA (RNZ41_11435): sec-independent protein translocase protein TatA [K03116]
  tatB (RNZ41_09595): sec-independent protein translocase protein TatB [K03117]
  tatB (RNZ41_11440): sec-independent protein translocase protein TatB [K03117]
  tatC (RNZ41_09600): sec-independent protein translocase protein TatC [K03118]
  tatC (RNZ41_11445): sec-independent protein translocase protein TatC [K03118]
  yajC (RNZ41_05610): preprotein translocase subunit YajC [K03210]
  yidC (RNZ41_00015): YidC/Oxa1 family membrane protein insertase [K03217]

The pathway described above: Bacterial secretion system - Moraxella sp. DOX410
KEGG pathway mow03070
Class: Environmental Information Processing > Membrane transport
